Path2Models BMID000000140590: Riboflavin metabolism
Organism: Methylobacterium extorquens (strain CM4 / NCIMB 13688)
13 reactions and 9 genes.
The model assigns no subsystems; reactions are grouped by the KEGG pathway of their KEGG reaction, so a group may be only a fragment of its pathway. Arrows are two-way because the pipeline did not curate directions.

reaction | equation | compartment | EC | gene rule | PMID
MNXR55426_i: ATP:FMN adenylyltransferase | H(+) + ATP + flavin mononucleotide <-> diphosphate(3-) + FAD | intracellular | 2.7.7.2 | Mchl_0453 | -
MNXR2835_i: GTP 7,8-8,9-dihydrolase (diphosphate-forming) | 3 H2O + GTP <-> 2 H(+) + diphosphate(3-) + formate + 2,5-diamino-4-hydroxy-6-(5-phosphonatoribosylamino)pyrimidine(3-) | intracellular | 3.5.4.25 | Mchl_3217 | -
MNXR1583_i: 2,5-Diamino-6-hydroxy-4-(5-phosphoribosylamino)-pyrimidine 2-aminohydrolase | H(+) + H2O + 2,5-diamino-4-hydroxy-6-(5-phosphonatoribosylamino)pyrimidine(3-) <-> NH4(+) + 5-amino-6-(5-phospho-D-ribosylamino)uracil | intracellular | 3.5.4.26 | Mchl_3492 | -
MNXR745_i: 5-amino-6-(5-phosphoribitylamino)uracil:NADP+ 1'-oxidoreductase | H(+) + 5-amino-6-(5-phospho-D-ribosylamino)uracil + NADPH <-> 5-amino-6-(5-phospho-D-ribitylamino)uracil + NADP(+) | intracellular | 1.1.1.193 | Mchl_3492 | -
MNXR55424_i: FMNH2:NADP+ oxidoreductase | 2 H(+) + flavin mononucleotide + NADPH <-> FMNH2 + NADP(+) | intracellular | 1.5.1.-, 1.5.1.29, 1.5.1.38, 1.5.1.39 | Mchl_3713 | -
MNXR18583_i: R09083 | 5,6-dimethylbenzimidazole + H2O + D-erythrose 4-phosphate(2-) <-> FMNH2 + dioxygen | intracellular | 1.14.99.40 | Mchl_2280 or Mchl_5732 | -
MNXR55427_i: FMNH2:NAD+ oxidoreductase | 2 H(+) + NADH(2-) + flavin mononucleotide <-> FMNH2 + NAD(+) | intracellular | 1.5.1.-, 1.5.1.29, 1.5.1.39, 1.5.1.41, 1.5.1.42 | Mchl_3713 | -
MNXR55201_i: D-ribulose 5-phosphate formate-lyase (L-3,4-dihydroxybutan-2-one 4-phosphate-forming) | H(+) + 1-deoxy-L-glycero-tetrulose 4-phosphate + formate <-> D-ribulose 5-phosphate(2-) | intracellular | 4.1.99.12 | Mchl_3217 | -
MNXR54973_i: riboflavin-5-phosphate phosphohydrolase (acid optimum) | H2O + flavin mononucleotide <-> riboflavin + phosphate | intracellular | 3.1.3.-, 3.1.3.2 | Mchl_1849 | -
MNXR55877_i: ATP:riboflavin 5'-phosphotransferase | H(+) + flavin mononucleotide + ADP <-> riboflavin + ATP | intracellular | 2.7.1.26 | Mchl_0453 | -
MNXR4584_i: 6,7-Dimethyl-8-(1-D-ribityl)lumazine:6,7-dimethyl-8-(1-D-ribityl)lumazine 2,3-butanediyltransferase | H(+) + riboflavin + 5-amino-6-(D-ribitylamino)uracil <-> H(+) + 2 6,7-dimethyl-8-(1-D-ribityl)lumazine | intracellular | 2.5.1.9 | Mchl_3491 | -
MNXR55878_i: 5-amino-6-(D-ribitylamino)uracil butanedionetransferase | H(+) + 6,7-dimethyl-8-(1-D-ribityl)lumazine + 2 H2O + phosphate <-> H(+) + 1-deoxy-L-glycero-tetrulose 4-phosphate + 5-amino-6-(D-ribitylamino)uracil | intracellular | 2.5.1.78, 2.5.1.9 | Mchl_3486 | -
MNXR57281_i: CTP:riboflavin 5'-phosphotransferase | H(+) + CDP + flavin mononucleotide <-> riboflavin + CTP(3-) | intracellular | 2.7.1.161 | Mchl_0453 | -

Genes: Mchl_3217, Mchl_0453, Mchl_1849, Mchl_3492, Mchl_3486, Mchl_3491, Mchl_3713, Mchl_2280, Mchl_5732